Gut microbiome atlas model msp_0182: Alanine, aspartate and glutamate metabolism
Organism: Firmicutes bacterium CAG:424 (metagenomic species pangenome msp_0182)
17 reactions.
The model file names no subsystems; reactions are grouped by the subsystem or pathway that their identifiers have in BiGG, VMH, KEGG or MetaCyc, so a group may be only a fragment of its pathway.

reaction | equation | compartment | EC | gene rule | PMID
L-Glutamate:NADP+ oxidoreductase (deaminating) | NADPH + NH3 + 2-Oxoglutarate + H+ → H2O + NADP + L-Glutamate | cytosol | 1.4.1.3, 1.4.1.4 | - | -
L-Glutamate:ammonia ligase (ADP-forming) | ATP + NH3 + L-Glutamate → ADP + Phosphate + L-Glutamine + H+ | cytosol | 6.3.1.2 | - | -
L-glutamate:NAD+ oxidoreductase (transaminating) | NADH + 2-Oxoglutarate + L-Glutamine + H+ → NAD + 2 L-Glutamate | cytosol | 1.4.1.14 | - | -
L-Alanine:2-oxoglutarate aminotransferase | 2-Oxoglutarate + L-Alanine ⇌ Pyruvate + L-Glutamate | cytosol | 2.6.1.2 | - | -
L-Glutamate 1-carboxy-lyase | L-Glutamate + H+ → CO2 + GABA | cytosol | 4.1.1.15, 4.1.1.19 | - | -
4-Aminobutanoate:2-oxoglutarate aminotransferase | 2-Oxoglutarate + GABA ⇌ L-Glutamate + 4-Oxobutanoate | cytosol | 2.6.1.19 | - | -
L-Aspartate:2-oxoglutarate aminotransferase | 2-Oxoglutarate + L-Aspartate ⇌ L-Glutamate + Oxaloacetate | cytosol | 2.6.1.1 | - | -
L-Glutamate:NADP+ oxidoreductase (transaminating) | NADPH + 2-Oxoglutarate + L-Glutamine + H+ → NADP + 2 L-Glutamate | cytosol | 1.4.1.13 | - | -
L-Glutamine amidohydrolase | H2O + L-Glutamine → NH3 + L-Glutamate | cytosol | 3.5.1.2, 3.5.1.38, 6.3.5.5 | - | -
L-aspartate:L-glutamine amido-ligase (AMP-forming) | H2O + ATP + L-Aspartate + L-Glutamine → PPi + AMP + L-Glutamate + L-Asparagine | cytosol | 6.3.5.4 | - | -
L-Asparagine amidohydrolase | H2O + L-Asparagine → NH3 + L-Aspartate | cytosol | 3.5.1.1, 3.5.1.38 | - | -
L-Aspartic acid:oxygen oxidoreductase (deaminating) | H2O + O2 + L-Aspartate → NH3 + H2O2 + Oxaloacetate | cytosol | 1.4.3.2, 1.4.3.16 | - | -
L-Aspartate:ammonia ligase (AMP-forming) | ATP + NH3 + L-Aspartate → PPi + AMP + L-Asparagine | cytosol | 6.3.1.1 | - | -
L-Aspartate racemase | L-Aspartate ⇌ D-Aspartate | cytosol | 5.1.1.13 | - | -
L-Citrulline:L-aspartate ligase (AMP-forming) | ATP + L-Aspartate + Citrulline ⇌ PPi + AMP + L-Argininosuccinate | cytosol | 6.3.4.5 | - | -
N-(L-Argininosuccinate) arginie-lyase | L-Argininosuccinate → L-Arginine + Fumarate | cytosol | 4.3.2.1 | - | -
L-Glutamine:D-fructose-6-phosphate aminotransferase (hexose | L-Glutamine + D-fructose-6-phosphate → L-Glutamate + D-Glucosamine phosphate | cytosol | 2.6.1.16 | - | -